resveratrol_model (AndrasHartmann/OptPipe): Folate Metabolism
Organism: an organism or community that the file does not name
7 reactions and 7 genes.

reaction | equation | compartment | EC | gene rule | PMID
bioF | L-Alanine → kapa | cytoplasm | - | bioF | -
bioA | S-Adenosyl-L-methionine + kapa → S-Adenosyl-L-homocysteine + 7,8-Diaminononanoate | cytoplasm | - | bioA | -
5,10-methylenetetrahydrofolate reductase (NADH) | H+ + NADH + 5,10-Methylenetetrahydrofolate → NAD+ + 5-Methyltetrahydrofolate | cytoplasm | 1.5.1.20 | MTHFR2 | -
folD2 | NADP+ + 5,10-Methylenetetrahydrofolate ⇌ NADPH + 5,10-Methenyltetrahydrofolate | cytoplasm | - | folD2 | -
folD1 | H2O + 5,10-Methenyltetrahydrofolate ⇌ 10-Formyltetrahydrofolate | cytoplasm | - | folD1 | -
Formyltetrahydrofolate deformylase | H2O + 10-Formyltetrahydrofolate → Formate + 5,6,7,8-Tetrahydrofolate | cytoplasm | 3.5.1.10 | FTHFD | -
metF | H+ + NADPH + 5,10-Methenyltetrahydrofolate → NADP+ + 5,10-Methylenetetrahydrofolate | cytoplasm | - | metF | -